modelKMX_EST (edkerk/pcSecYeastSpecies): Reactions with no subsystem (part 99 of 107)
Organism: an organism or community that the file does not name
17129 reactions and 738 genes.

reaction | equation | compartment | EC | gene rule | PMID
r_KLMA_50008_subunit_degradation | 174 ATP + 174 H2O + KLMA 50008 subunit -> 174 H+ + 174 ADP + 174 phosphate + 11 L-glycine + 7 L-serine + 13 L-glutamate + 8 L-glutamine + 8 L-aspartate + 13 L-alanine + 4 L-asparagine + 7 L-arginine + 6 L-threonine + 2 L-tryptophan + 2 L-methionine + 16 L-leucine + 20 L-valine + 5 L-isoleucine + 8 L-lysine + 2 L-proline + 2 L-histidine + L-phenylalanine | cytoplasm | - | - | -
KLMA_50072 folding into c | KLMA 50072 peptide -> KLMA 50072 folding | cytoplasm | - | - | -
KLMA_50072 Misfolding | KLMA 50072 folding -> KLMA 50072 misfolding | cytoplasm | - | - | -
KLMA_50072 Misfolding | KLMA 50072 misfolding -> KLMA 50072 subunit | cytoplasm | - | - | -
r_KLMA_50072_subunit_degradation | 540 ATP + 540 H2O + KLMA 50072 subunit -> 540 H+ + 540 ADP + 540 phosphate + 18 L-glycine + 18 L-serine + 67 L-glutamate + 26 L-glutamine + 22 L-aspartate + 27 L-alanine + 20 L-asparagine + 19 L-arginine + 20 L-threonine + 6 L-cysteine + 3 L-tryptophan + 11 L-methionine + 36 L-leucine + 17 L-valine + 12 L-isoleucine + 45 L-lysine + 13 L-proline + 9 L-histidine + 13 L-phenylalanine + 15 L-tyrosine | cytoplasm | - | - | -
KLMA_50143 folding into c | KLMA 50143 peptide -> KLMA 50143 folding | cytoplasm | - | - | -
KLMA_50143 Misfolding | KLMA 50143 folding -> KLMA 50143 misfolding | cytoplasm | - | - | -
KLMA_50143 Misfolding | KLMA 50143 misfolding -> KLMA 50143 subunit | cytoplasm | - | - | -
r_KLMA_50143_subunit_degradation | 525 ATP + 525 H2O + KLMA 50143 subunit -> 525 H+ + 525 ADP + 525 phosphate + 26 L-glycine + 26 L-serine + 34 L-glutamate + 14 L-glutamine + 21 L-aspartate + 23 L-alanine + 14 L-asparagine + 26 L-arginine + 18 L-threonine + 4 L-cysteine + 14 L-methionine + 36 L-leucine + 41 L-valine + 30 L-isoleucine + 36 L-lysine + 16 L-proline + 8 L-histidine + 11 L-phenylalanine + 7 L-tyrosine | cytoplasm | - | - | -
KLMA_50146 folding into c | KLMA 50146 peptide -> KLMA 50146 folding | cytoplasm | - | - | -
KLMA_50146 Misfolding | KLMA 50146 folding -> KLMA 50146 misfolding | cytoplasm | - | - | -
KLMA_50146 Misfolding | KLMA 50146 misfolding -> KLMA 50146 subunit | cytoplasm | - | - | -
r_KLMA_50146_subunit_degradation | 358 ATP + 358 H2O + KLMA 50146 subunit -> 358 H+ + 358 ADP + 358 phosphate + 17 L-glycine + 26 L-serine + 27 L-glutamate + 12 L-glutamine + 21 L-aspartate + 14 L-alanine + 7 L-asparagine + 11 L-arginine + 14 L-threonine + 9 L-cysteine + 4 L-tryptophan + 4 L-methionine + 24 L-leucine + 7 L-valine + 14 L-isoleucine + 19 L-lysine + 13 L-proline + 6 L-histidine + 14 L-phenylalanine + 14 L-tyrosine | cytoplasm | - | - | -
KLMA_50157 folding into c | KLMA 50157 peptide -> KLMA 50157 folding | cytoplasm | - | - | -
KLMA_50157 Misfolding | KLMA 50157 folding -> KLMA 50157 misfolding | cytoplasm | - | - | -
KLMA_50157 Misfolding | KLMA 50157 misfolding -> KLMA 50157 subunit | cytoplasm | - | - | -
r_KLMA_50157_subunit_degradation | 319 ATP + 319 H2O + KLMA 50157 subunit -> 319 H+ + 319 ADP + 319 phosphate + 15 L-glycine + 17 L-serine + 17 L-glutamate + 9 L-glutamine + 15 L-aspartate + 21 L-alanine + 7 L-asparagine + 11 L-arginine + 16 L-threonine + 5 L-cysteine + L-tryptophan + 4 L-methionine + 18 L-leucine + 15 L-valine + 17 L-isoleucine + 19 L-lysine + 12 L-proline + 3 L-histidine + 12 L-phenylalanine + 13 L-tyrosine | cytoplasm | - | - | -
KLMA_50170 folding into c | KLMA 50170 peptide -> KLMA 50170 folding | cytoplasm | - | - | -
KLMA_50170 Misfolding | KLMA 50170 folding -> KLMA 50170 misfolding | cytoplasm | - | - | -
KLMA_50170 Misfolding | KLMA 50170 misfolding -> KLMA 50170 subunit | cytoplasm | - | - | -
r_KLMA_50170_subunit_degradation | 331 ATP + 331 H2O + KLMA 50170 subunit -> 331 H+ + 331 ADP + 331 phosphate + 13 L-glycine + 17 L-serine + 17 L-glutamate + 11 L-glutamine + 12 L-aspartate + 15 L-alanine + 13 L-asparagine + 16 L-arginine + 16 L-threonine + L-cysteine + 2 L-tryptophan + 4 L-methionine + 25 L-leucine + 24 L-valine + 14 L-isoleucine + 33 L-lysine + 5 L-proline + 5 L-histidine + 10 L-phenylalanine + 3 L-tyrosine | cytoplasm | - | - | -
KLMA_50194 signal peptide recognition | KLMA 50194 peptide -> KLMA 50194 translocate 1 | cytoplasm | - | - | -
KLMA_50194 signal peptide recognition | KLMA 50194 translocate 1 -> KLMA 50194 translocate 2 | cytoplasm | - | - | -
Biding of KLMA_50194-SRPC-SRC to the translocator SEC61C SRCPC and SRC dissociation | 2 H2O + 2 GTP + KLMA 50194 translocate 2 -> H+ + 2 phosphate + 2 GDP + KLMA 50194 translocate 3 | cytoplasm | - | - | -
Biding of KLMA_50194-SRPC-SRC to the translocator SEC61C alternative SRCPC and SRC dissociation | 2 H2O + 2 GTP + KLMA 50194 translocate 2 -> H+ + 2 phosphate + 2 GDP + KLMA 50194 translocate 3 | cytoplasm | - | - | -
KLMA_50200 folding into c | KLMA 50200 peptide -> KLMA 50200 folding | cytoplasm | - | - | -
KLMA_50200 Misfolding | KLMA 50200 folding -> KLMA 50200 misfolding | cytoplasm | - | - | -
KLMA_50200 Misfolding | KLMA 50200 misfolding -> KLMA 50200 subunit | cytoplasm | - | - | -
r_KLMA_50200_subunit_degradation | 404 ATP + 404 H2O + KLMA 50200 subunit -> 404 H+ + 404 ADP + 404 phosphate + 21 L-glycine + 20 L-serine + 25 L-glutamate + 7 L-glutamine + 19 L-aspartate + 38 L-alanine + 14 L-asparagine + 10 L-arginine + 11 L-threonine + L-cysteine + L-tryptophan + 7 L-methionine + 22 L-leucine + 36 L-valine + 18 L-isoleucine + 20 L-lysine + 14 L-proline + 3 L-histidine + 14 L-phenylalanine + 11 L-tyrosine | cytoplasm | - | - | -
KLMA_50210 folding into c | KLMA 50210 peptide -> KLMA 50210 folding | cytoplasm | - | - | -
KLMA_50210 Misfolding | KLMA 50210 folding -> KLMA 50210 misfolding | cytoplasm | - | - | -
KLMA_50210 Misfolding | KLMA 50210 misfolding -> KLMA 50210 subunit | cytoplasm | - | - | -
r_KLMA_50210_subunit_degradation | 140 ATP + 140 H2O + KLMA 50210 subunit -> 140 H+ + 140 ADP + 140 phosphate + 5 L-glycine + 10 L-serine + 5 L-glutamate + 4 L-glutamine + 4 L-aspartate + 16 L-alanine + L-asparagine + 6 L-arginine + 2 L-threonine + L-tryptophan + 4 L-methionine + 7 L-leucine + 8 L-valine + 4 L-isoleucine + 19 L-lysine + 4 L-proline + 4 L-histidine + 2 L-phenylalanine + 3 L-tyrosine | cytoplasm | - | - | -
KLMA_50245 folding into c | KLMA 50245 peptide -> KLMA 50245 folding | cytoplasm | - | - | -
KLMA_50245 Misfolding | KLMA 50245 folding -> KLMA 50245 misfolding | cytoplasm | - | - | -
KLMA_50245 Misfolding | KLMA 50245 misfolding -> KLMA 50245 subunit | cytoplasm | - | - | -
r_KLMA_50245_subunit_degradation | 471 ATP + 471 H2O + KLMA 50245 subunit -> 471 H+ + 471 ADP + 471 phosphate + 26 L-glycine + 33 L-serine + 12 L-glutamate + 16 L-glutamine + 10 L-aspartate + 41 L-alanine + 18 L-asparagine + 25 L-arginine + 21 L-threonine + L-cysteine + 5 L-tryptophan + 5 L-methionine + 27 L-leucine + 36 L-valine + 16 L-isoleucine + 32 L-lysine + 17 L-proline + 8 L-histidine + 9 L-phenylalanine + 6 L-tyrosine | cytoplasm | - | - | -
KLMA_50262 folding into c | KLMA 50262 peptide -> KLMA 50262 folding | cytoplasm | - | - | -
KLMA_50262 Misfolding | KLMA 50262 folding -> KLMA 50262 misfolding | cytoplasm | - | - | -
KLMA_50262 Misfolding | KLMA 50262 misfolding -> KLMA 50262 subunit | cytoplasm | - | - | -
r_KLMA_50262_subunit_degradation | 169 ATP + 169 H2O + KLMA 50262 subunit -> 169 H+ + 169 ADP + 169 phosphate + 10 L-glycine + 8 L-serine + 6 L-glutamate + 5 L-glutamine + 5 L-aspartate + 8 L-alanine + 7 L-asparagine + 8 L-arginine + 6 L-threonine + L-cysteine + L-tryptophan + 4 L-methionine + 10 L-leucine + 12 L-valine + 12 L-isoleucine + 11 L-lysine + 3 L-proline + 5 L-histidine + 5 L-phenylalanine + 4 L-tyrosine | cytoplasm | - | - | -
KLMA_50264 folding into c | KLMA 50264 peptide -> KLMA 50264 folding | cytoplasm | - | - | -
KLMA_50264 Misfolding | KLMA 50264 folding -> KLMA 50264 misfolding | cytoplasm | - | - | -
KLMA_50264 Misfolding | KLMA 50264 misfolding -> KLMA 50264 subunit | cytoplasm | - | - | -
r_KLMA_50264_subunit_degradation | 174 ATP + 174 H2O + KLMA 50264 subunit -> 174 H+ + 174 ADP + 174 phosphate + 15 L-glycine + 9 L-serine + 4 L-glutamate + 3 L-glutamine + 8 L-aspartate + 18 L-alanine + 3 L-asparagine + 15 L-arginine + 10 L-threonine + L-cysteine + 4 L-methionine + 6 L-leucine + 11 L-valine + 7 L-isoleucine + 9 L-lysine + 5 L-proline + 2 L-histidine + 4 L-phenylalanine + L-tyrosine | cytoplasm | - | - | -
KLMA_50288 folding into c | KLMA 50288 peptide -> KLMA 50288 folding | cytoplasm | - | - | -
KLMA_50288 Misfolding | KLMA 50288 folding -> KLMA 50288 misfolding | cytoplasm | - | - | -
KLMA_50288 Misfolding | KLMA 50288 misfolding -> KLMA 50288 subunit | cytoplasm | - | - | -
r_KLMA_50288_subunit_degradation | 137 ATP + 137 H2O + KLMA 50288 subunit -> 137 H+ + 137 ADP + 137 phosphate + 5 L-glycine + 5 L-serine + 8 L-glutamate + 8 L-glutamine + 4 L-aspartate + 4 L-alanine + 4 L-asparagine + 3 L-arginine + 6 L-threonine + L-tryptophan + 2 L-methionine + 11 L-leucine + 7 L-valine + 4 L-isoleucine + 12 L-lysine + 5 L-proline + 3 L-histidine + 4 L-phenylalanine + 11 L-tyrosine | cytoplasm | - | - | -
KLMA_50418 folding into c | KLMA 50418 peptide -> KLMA 50418 folding | cytoplasm | - | - | -
KLMA_50418 Misfolding | KLMA 50418 folding -> KLMA 50418 misfolding | cytoplasm | - | - | -
KLMA_50418 Misfolding | KLMA 50418 misfolding -> KLMA 50418 subunit | cytoplasm | - | - | -
r_KLMA_50418_subunit_degradation | 530 ATP + 530 H2O + KLMA 50418 subunit -> 530 H+ + 530 ADP + 530 phosphate + 18 L-glycine + 29 L-serine + 41 L-glutamate + 14 L-glutamine + 24 L-aspartate + 31 L-alanine + 15 L-asparagine + 18 L-arginine + 27 L-threonine + 2 L-cysteine + 3 L-tryptophan + 8 L-methionine + 48 L-leucine + 20 L-valine + 21 L-isoleucine + 32 L-lysine + 11 L-proline + 8 L-histidine + 15 L-phenylalanine + 24 L-tyrosine | cytoplasm | - | - | -
KLMA_50466 folding into c | KLMA 50466 peptide -> KLMA 50466 folding | cytoplasm | - | - | -
KLMA_50466 Misfolding | KLMA 50466 folding -> KLMA 50466 misfolding | cytoplasm | - | - | -
KLMA_50466 Misfolding | KLMA 50466 misfolding -> KLMA 50466 subunit | cytoplasm | - | - | -
r_KLMA_50466_subunit_degradation | 559 ATP + 559 H2O + KLMA 50466 subunit -> 559 H+ + 559 ADP + 559 phosphate + 39 L-glycine + 34 L-serine + 35 L-glutamate + 12 L-glutamine + 28 L-aspartate + 25 L-alanine + 30 L-asparagine + 3 L-arginine + 20 L-threonine + 10 L-cysteine + 8 L-tryptophan + 15 L-methionine + 36 L-leucine + 43 L-valine + 24 L-isoleucine + 19 L-lysine + 16 L-proline + 11 L-histidine + 18 L-phenylalanine + 5 L-tyrosine | cytoplasm | - | - | -
KLMA_50473 folding into c | KLMA 50473 peptide -> KLMA 50473 folding | cytoplasm | - | - | -
KLMA_50473 Misfolding | KLMA 50473 folding -> KLMA 50473 misfolding | cytoplasm | - | - | -
KLMA_50473 Misfolding | KLMA 50473 misfolding -> KLMA 50473 subunit | cytoplasm | - | - | -
r_KLMA_50473_subunit_degradation | 330 ATP + 330 H2O + KLMA 50473 subunit -> 330 H+ + 330 ADP + 330 phosphate + 35 L-glycine + 14 L-serine + 8 L-glutamate + 8 L-glutamine + 9 L-aspartate + 24 L-alanine + 12 L-asparagine + 25 L-arginine + 10 L-threonine + L-tryptophan + 3 L-methionine + 16 L-leucine + 19 L-valine + 18 L-isoleucine + 20 L-lysine + 11 L-proline + 10 L-histidine + 5 L-phenylalanine + 7 L-tyrosine | cytoplasm | - | - | -
KLMA_50474 folding into c | KLMA 50474 peptide -> KLMA 50474 folding | cytoplasm | - | - | -
KLMA_50474 Misfolding | KLMA 50474 folding -> KLMA 50474 misfolding | cytoplasm | - | - | -
KLMA_50474 Misfolding | KLMA 50474 misfolding -> KLMA 50474 subunit | cytoplasm | - | - | -
r_KLMA_50474_subunit_degradation | 87 ATP + 87 H2O + KLMA 50474 subunit -> 87 H+ + 87 ADP + 87 phosphate + 3 L-glycine + 2 L-serine + 3 L-glutamate + L-glutamine + L-aspartate + 11 L-alanine + 4 L-asparagine + 4 L-arginine + 4 L-threonine + 3 L-methionine + 3 L-leucine + L-valine + L-isoleucine + 15 L-lysine + 2 L-proline + 5 L-histidine + 3 L-phenylalanine + 2 L-tyrosine | cytoplasm | - | - | -
KLMA_50616 folding into c | KLMA 50616 peptide -> KLMA 50616 folding | cytoplasm | - | - | -
KLMA_50616 Misfolding | KLMA 50616 folding -> KLMA 50616 misfolding | cytoplasm | - | - | -
KLMA_50616 Misfolding | KLMA 50616 misfolding -> KLMA 50616 subunit | cytoplasm | - | - | -
r_KLMA_50616_subunit_degradation | 986 ATP + 986 H2O + KLMA 50616 subunit -> 986 H+ + 986 ADP + 986 phosphate + 42 L-glycine + 66 L-serine + 73 L-glutamate + 32 L-glutamine + 61 L-aspartate + 23 L-alanine + 55 L-asparagine + 37 L-arginine + 42 L-threonine + 6 L-cysteine + 2 L-tryptophan + 17 L-methionine + 57 L-leucine + 32 L-valine + 44 L-isoleucine + 75 L-lysine + 26 L-proline + 16 L-histidine + 28 L-phenylalanine + 26 L-tyrosine | cytoplasm | - | - | -
KLMA_50618 folding into c | KLMA 50618 peptide -> KLMA 50618 folding | cytoplasm | - | - | -
KLMA_50618 Misfolding | KLMA 50618 folding -> KLMA 50618 misfolding | cytoplasm | - | - | -
KLMA_50618 Misfolding | KLMA 50618 misfolding -> KLMA 50618 subunit | cytoplasm | - | - | -
r_KLMA_50618_subunit_degradation | 798 ATP + 798 H2O + KLMA 50618 subunit -> 798 H+ + 798 ADP + 798 phosphate + 17 L-glycine + 58 L-serine + 59 L-glutamate + 19 L-glutamine + 59 L-aspartate + 36 L-alanine + 48 L-asparagine + 28 L-arginine + 31 L-threonine + 7 L-cysteine + 5 L-tryptophan + 15 L-methionine + 44 L-leucine + 17 L-valine + 29 L-isoleucine + 76 L-lysine + 6 L-proline + 10 L-histidine + 25 L-phenylalanine + 26 L-tyrosine | cytoplasm | - | - | -
KLMA_60008 folding into c | KLMA 60008 peptide -> KLMA 60008 folding | cytoplasm | - | - | -
KLMA_60008 Misfolding | KLMA 60008 folding -> KLMA 60008 misfolding | cytoplasm | - | - | -
KLMA_60008 Misfolding | KLMA 60008 misfolding -> KLMA 60008 subunit | cytoplasm | - | - | -
r_KLMA_60008_subunit_degradation | 1176 ATP + 1176 H2O + KLMA 60008 subunit -> 1176 H+ + 1176 ADP + 1176 phosphate + 33 L-glycine + 66 L-serine + 67 L-glutamate + 26 L-glutamine + 55 L-aspartate + 33 L-alanine + 62 L-asparagine + 50 L-arginine + 45 L-threonine + 6 L-cysteine + 7 L-tryptophan + 30 L-methionine + 110 L-leucine + 36 L-valine + 68 L-isoleucine + 59 L-lysine + 29 L-proline + 20 L-histidine + 64 L-phenylalanine + 40 L-tyrosine | cytoplasm | - | - | -
KLMA_60025 folding into c | KLMA 60025 peptide -> KLMA 60025 folding | cytoplasm | - | - | -
KLMA_60025 Misfolding | KLMA 60025 folding -> KLMA 60025 misfolding | cytoplasm | - | - | -
KLMA_60025 Misfolding | KLMA 60025 misfolding -> KLMA 60025 subunit | cytoplasm | - | - | -
r_KLMA_60025_subunit_degradation | 209 ATP + 209 H2O + KLMA 60025 subunit -> 209 H+ + 209 ADP + 209 phosphate + 12 L-glycine + 15 L-serine + 11 L-glutamate + 13 L-glutamine + 5 L-aspartate + 9 L-alanine + 6 L-asparagine + 11 L-arginine + 9 L-threonine + 5 L-methionine + 19 L-leucine + 7 L-valine + 7 L-isoleucine + 21 L-lysine + 5 L-proline + 3 L-histidine + L-phenylalanine + 3 L-tyrosine | cytoplasm | - | - | -
KLMA_60069 folding into c | KLMA 60069 peptide -> KLMA 60069 folding | cytoplasm | - | - | -
KLMA_60069 Misfolding | KLMA 60069 folding -> KLMA 60069 misfolding | cytoplasm | - | - | -
KLMA_60069 Misfolding | KLMA 60069 misfolding -> KLMA 60069 subunit | cytoplasm | - | - | -
r_KLMA_60069_subunit_degradation | 330 ATP + 330 H2O + KLMA 60069 subunit -> 330 H+ + 330 ADP + 330 phosphate + 12 L-glycine + 14 L-serine + 26 L-glutamate + 12 L-glutamine + 12 L-aspartate + 32 L-alanine + 10 L-asparagine + 15 L-arginine + 15 L-threonine + L-cysteine + 5 L-tryptophan + 3 L-methionine + 18 L-leucine + 20 L-valine + 17 L-isoleucine + 8 L-lysine + 16 L-proline + 4 L-histidine + 5 L-phenylalanine + 10 L-tyrosine | cytoplasm | - | - | -
KLMA_60146 folding into c | KLMA 60146 peptide -> KLMA 60146 folding | cytoplasm | - | - | -
KLMA_60146 Misfolding | KLMA 60146 folding -> KLMA 60146 misfolding | cytoplasm | - | - | -
KLMA_60146 Misfolding | KLMA 60146 misfolding -> KLMA 60146 subunit | cytoplasm | - | - | -
r_KLMA_60146_subunit_degradation | 462 ATP + 462 H2O + KLMA 60146 subunit -> 462 H+ + 462 ADP + 462 phosphate + 17 L-glycine + 24 L-serine + 31 L-glutamate + 16 L-glutamine + 16 L-aspartate + 22 L-alanine + 15 L-asparagine + 17 L-arginine + 13 L-threonine + 9 L-cysteine + 4 L-tryptophan + 12 L-methionine + 24 L-leucine + 19 L-valine + 26 L-isoleucine + 33 L-lysine + 17 L-proline + 12 L-histidine + 16 L-phenylalanine + 14 L-tyrosine | cytoplasm | - | - | -
KLMA_60235 folding into c | KLMA 60235 peptide -> KLMA 60235 folding | cytoplasm | - | - | -
KLMA_60235 Misfolding | KLMA 60235 folding -> KLMA 60235 misfolding | cytoplasm | - | - | -
KLMA_60235 Misfolding | KLMA 60235 misfolding -> KLMA 60235 subunit | cytoplasm | - | - | -
r_KLMA_60235_subunit_degradation | 707 ATP + 707 H2O + KLMA 60235 subunit -> 707 H+ + 707 ADP + 707 phosphate + 74 L-glycine + 29 L-serine + 32 L-glutamate + 24 L-glutamine + 34 L-aspartate + 34 L-alanine + 21 L-asparagine + 49 L-arginine + 28 L-threonine + 5 L-cysteine + 7 L-tryptophan + 14 L-methionine + 33 L-leucine + 30 L-valine + 36 L-isoleucine + 24 L-lysine + 25 L-proline + 10 L-histidine + 19 L-phenylalanine + 17 L-tyrosine | cytoplasm | - | - | -
KLMA_60313 folding into c | KLMA 60313 peptide -> KLMA 60313 folding | cytoplasm | - | - | -
KLMA_60313 Misfolding | KLMA 60313 folding -> KLMA 60313 misfolding | cytoplasm | - | - | -
KLMA_60313 Misfolding | KLMA 60313 misfolding -> KLMA 60313 subunit | cytoplasm | - | - | -
r_KLMA_60313_subunit_degradation | 152 ATP + 152 H2O + KLMA 60313 subunit -> 152 H+ + 152 ADP + 152 phosphate + 4 L-glycine + 5 L-serine + 10 L-glutamate + 6 L-glutamine + 3 L-aspartate + 7 L-alanine + 5 L-asparagine + 6 L-arginine + 10 L-threonine + L-tryptophan + 3 L-methionine + 6 L-leucine + 11 L-valine + 14 L-isoleucine + 15 L-lysine + 5 L-proline + 4 L-histidine + L-phenylalanine + 2 L-tyrosine | cytoplasm | - | - | -
KLMA_60407 folding into c | KLMA 60407 peptide -> KLMA 60407 folding | cytoplasm | - | - | -
KLMA_60407 Misfolding | KLMA 60407 folding -> KLMA 60407 misfolding | cytoplasm | - | - | -
KLMA_60407 Misfolding | KLMA 60407 misfolding -> KLMA 60407 subunit | cytoplasm | - | - | -
r_KLMA_60407_subunit_degradation | 344 ATP + 344 H2O + KLMA 60407 subunit -> 344 H+ + 344 ADP + 344 phosphate + 18 L-glycine + 18 L-serine + 15 L-glutamate + 8 L-glutamine + 18 L-aspartate + 20 L-alanine + 21 L-asparagine + 10 L-arginine + 12 L-threonine + 3 L-tryptophan + 7 L-methionine + 27 L-leucine + 16 L-valine + 19 L-isoleucine + 17 L-lysine + 10 L-proline + 5 L-histidine + 7 L-phenylalanine + 15 L-tyrosine | cytoplasm | - | - | -
KLMA_60411 folding into c | KLMA 60411 peptide -> KLMA 60411 folding | cytoplasm | - | - | -
KLMA_60411 Misfolding | KLMA 60411 folding -> KLMA 60411 misfolding | cytoplasm | - | - | -
KLMA_60411 Misfolding | KLMA 60411 misfolding -> KLMA 60411 subunit | cytoplasm | - | - | -
r_KLMA_60411_subunit_degradation | 344 ATP + 344 H2O + KLMA 60411 subunit -> 344 H+ + 344 ADP + 344 phosphate + 9 L-glycine + 24 L-serine + 27 L-glutamate + 9 L-glutamine + 14 L-aspartate + 16 L-alanine + 12 L-asparagine + 4 L-arginine + 11 L-threonine + 2 L-cysteine + 2 L-tryptophan + 6 L-methionine + 38 L-leucine + 14 L-valine + 15 L-isoleucine + 24 L-lysine + 7 L-proline + 3 L-histidine + 15 L-phenylalanine + 14 L-tyrosine | cytoplasm | - | - | -
KLMA_60430 folding into c | KLMA 60430 peptide -> KLMA 60430 folding | cytoplasm | - | - | -
KLMA_60430 Misfolding | KLMA 60430 folding -> KLMA 60430 misfolding | cytoplasm | - | - | -
KLMA_60430 Misfolding | KLMA 60430 misfolding -> KLMA 60430 subunit | cytoplasm | - | - | -
r_KLMA_60430_subunit_degradation | 659 ATP + 659 H2O + KLMA 60430 subunit -> 659 H+ + 659 ADP + 659 phosphate + 12 L-glycine + 45 L-serine + 31 L-glutamate + 23 L-glutamine + 41 L-aspartate + 23 L-alanine + 25 L-asparagine + 21 L-arginine + 28 L-threonine + 4 L-cysteine + 2 L-tryptophan + 12 L-methionine + 68 L-leucine + 32 L-valine + 28 L-isoleucine + 39 L-lysine + 15 L-proline + 16 L-histidine + 17 L-phenylalanine + 26 L-tyrosine | cytoplasm | - | - | -
KLMA_60438 folding into c | KLMA 60438 peptide -> KLMA 60438 folding | cytoplasm | - | - | -
KLMA_60438 Misfolding | KLMA 60438 folding -> KLMA 60438 misfolding | cytoplasm | - | - | -
KLMA_60438 Misfolding | KLMA 60438 misfolding -> KLMA 60438 subunit | cytoplasm | - | - | -
r_KLMA_60438_subunit_degradation | 295 ATP + 295 H2O + KLMA 60438 subunit -> 295 H+ + 295 ADP + 295 phosphate + 10 L-glycine + 10 L-serine + 21 L-glutamate + 11 L-glutamine + 10 L-aspartate + 25 L-alanine + 13 L-asparagine + 16 L-arginine + 13 L-threonine + L-cysteine + L-tryptophan + 5 L-methionine + 14 L-leucine + 21 L-valine + 20 L-isoleucine + 16 L-lysine + 8 L-proline + 3 L-histidine + 6 L-phenylalanine + 4 L-tyrosine | cytoplasm | - | - | -
KLMA_60491 folding into c | KLMA 60491 peptide -> KLMA 60491 folding | cytoplasm | - | - | -
KLMA_60491 Misfolding | KLMA 60491 folding -> KLMA 60491 misfolding | cytoplasm | - | - | -
KLMA_60491 Misfolding | KLMA 60491 misfolding -> KLMA 60491 subunit | cytoplasm | - | - | -
r_KLMA_60491_subunit_degradation | 135 ATP + 135 H2O + KLMA 60491 subunit -> 135 H+ + 135 ADP + 135 phosphate + 9 L-glycine + 8 L-serine + 11 L-glutamate + 10 L-aspartate + 27 L-alanine + 2 L-asparagine + 3 L-threonine + L-tryptophan + 3 L-methionine + 9 L-leucine + 6 L-valine + 3 L-isoleucine + 5 L-lysine + 2 L-proline + L-histidine + 4 L-phenylalanine + L-tyrosine | cytoplasm | - | - | -
KLMA_60504 folding into c | KLMA 60504 peptide -> KLMA 60504 folding | cytoplasm | - | - | -
KLMA_60504 Misfolding | KLMA 60504 folding -> KLMA 60504 misfolding | cytoplasm | - | - | -
KLMA_60504 Misfolding | KLMA 60504 misfolding -> KLMA 60504 subunit | cytoplasm | - | - | -
r_KLMA_60504_subunit_degradation | 156 ATP + 156 H2O + KLMA 60504 subunit -> 156 H+ + 156 ADP + 156 phosphate + 2 L-glycine + 5 L-serine + 9 L-glutamate + 11 L-glutamine + L-aspartate + 12 L-alanine + 4 L-asparagine + 12 L-arginine + 6 L-threonine + 2 L-methionine + 13 L-leucine + 7 L-valine + 6 L-isoleucine + 21 L-lysine + 4 L-proline + 2 L-phenylalanine + 4 L-tyrosine | cytoplasm | - | - | -
KLMA_60532 folding into c | KLMA 60532 peptide -> KLMA 60532 folding | cytoplasm | - | - | -
KLMA_60532 Misfolding | KLMA 60532 folding -> KLMA 60532 misfolding | cytoplasm | - | - | -
KLMA_60532 Misfolding | KLMA 60532 misfolding -> KLMA 60532 subunit | cytoplasm | - | - | -
r_KLMA_60532_subunit_degradation | 258 ATP + 258 H2O + KLMA 60532 subunit -> 258 H+ + 258 ADP + 258 phosphate + 14 L-glycine + 12 L-serine + 11 L-glutamate + 2 L-glutamine + 4 L-aspartate + 22 L-alanine + 5 L-asparagine + 16 L-arginine + 6 L-threonine + L-tryptophan + 3 L-methionine + 19 L-leucine + 21 L-valine + 5 L-isoleucine + 28 L-lysine + 8 L-proline + 5 L-histidine + 8 L-phenylalanine + 10 L-tyrosine | cytoplasm | - | - | -
KLMA_60540 folding into c | KLMA 60540 peptide -> KLMA 60540 folding | cytoplasm | - | - | -
KLMA_60540 Misfolding | KLMA 60540 folding -> KLMA 60540 misfolding | cytoplasm | - | - | -
KLMA_60540 Misfolding | KLMA 60540 misfolding -> KLMA 60540 subunit | cytoplasm | - | - | -
r_KLMA_60540_subunit_degradation | 248 ATP + 248 H2O + KLMA 60540 subunit -> 248 H+ + 248 ADP + 248 phosphate + 12 L-glycine + 9 L-serine + 12 L-glutamate + 8 L-glutamine + 10 L-aspartate + 6 L-alanine + 12 L-asparagine + 12 L-arginine + 13 L-threonine + L-cysteine + 2 L-methionine + 10 L-leucine + 27 L-valine + 18 L-isoleucine + 20 L-lysine + 4 L-proline + 4 L-histidine + 6 L-phenylalanine + 6 L-tyrosine | cytoplasm | - | - | -
KLMA_70037 folding into c | KLMA 70037 peptide -> KLMA 70037 folding | cytoplasm | - | - | -
KLMA_70037 Misfolding | KLMA 70037 folding -> KLMA 70037 misfolding | cytoplasm | - | - | -
KLMA_70037 Misfolding | KLMA 70037 misfolding -> KLMA 70037 subunit | cytoplasm | - | - | -
r_KLMA_70037_subunit_degradation | 286 ATP + 286 H2O + KLMA 70037 subunit -> 286 H+ + 286 ADP + 286 phosphate + 13 L-glycine + 11 L-serine + 13 L-glutamate + 7 L-glutamine + 10 L-aspartate + 19 L-alanine + 9 L-asparagine + 22 L-arginine + 8 L-threonine + 3 L-cysteine + 2 L-tryptophan + 6 L-methionine + 15 L-leucine + 12 L-valine + 13 L-isoleucine + 24 L-lysine + 10 L-proline + 5 L-histidine + 10 L-phenylalanine + 9 L-tyrosine | cytoplasm | - | - | -
KLMA_70068 signal peptide recognition | KLMA 70068 peptide -> KLMA 70068 translocate 1 | cytoplasm | - | - | -
KLMA_70068 signal peptide recognition | KLMA 70068 translocate 1 -> KLMA 70068 translocate 2 | cytoplasm | - | - | -
Biding of KLMA_70068-SRPC-SRC to the translocator SEC61C SRCPC and SRC dissociation | 2 H2O + 2 GTP + KLMA 70068 translocate 2 -> H+ + 2 phosphate + 2 GDP + KLMA 70068 translocate 3 | cytoplasm | - | - | -
Biding of KLMA_70068-SRPC-SRC to the translocator SEC61C alternative SRCPC and SRC dissociation | 2 H2O + 2 GTP + KLMA 70068 translocate 2 -> H+ + 2 phosphate + 2 GDP + KLMA 70068 translocate 3 | cytoplasm | - | - | -
KLMA_70070 folding into c | KLMA 70070 peptide -> KLMA 70070 folding | cytoplasm | - | - | -
KLMA_70070 Misfolding | KLMA 70070 folding -> KLMA 70070 misfolding | cytoplasm | - | - | -
KLMA_70070 Misfolding | KLMA 70070 misfolding -> KLMA 70070 subunit | cytoplasm | - | - | -
r_KLMA_70070_subunit_degradation | 525 ATP + 525 H2O + KLMA 70070 subunit -> 525 H+ + 525 ADP + 525 phosphate + 13 L-glycine + 47 L-serine + 31 L-glutamate + 18 L-glutamine + 31 L-aspartate + 21 L-alanine + 21 L-asparagine + 31 L-arginine + 17 L-threonine + 8 L-cysteine + L-tryptophan + 12 L-methionine + 37 L-leucine + 16 L-valine + 20 L-isoleucine + 25 L-lysine + 13 L-proline + 15 L-histidine + 13 L-phenylalanine + 15 L-tyrosine | cytoplasm | - | - | -
KLMA_70092 folding into c | KLMA 70092 peptide -> KLMA 70092 folding | cytoplasm | - | - | -
KLMA_70092 Misfolding | KLMA 70092 folding -> KLMA 70092 misfolding | cytoplasm | - | - | -
KLMA_70092 Misfolding | KLMA 70092 misfolding -> KLMA 70092 subunit | cytoplasm | - | - | -
r_KLMA_70092_subunit_degradation | 312 ATP + 312 H2O + KLMA 70092 subunit -> 312 H+ + 312 ADP + 312 phosphate + 19 L-glycine + 16 L-serine + 16 L-glutamate + 7 L-glutamine + 17 L-aspartate + 19 L-alanine + 15 L-asparagine + 12 L-arginine + 11 L-threonine + 2 L-cysteine + L-tryptophan + 4 L-methionine + 16 L-leucine + 14 L-valine + 15 L-isoleucine + 17 L-lysine + 7 L-proline + 7 L-histidine + 12 L-phenylalanine + 14 L-tyrosine | cytoplasm | - | - | -
KLMA_70149 folding into c | KLMA 70149 peptide -> KLMA 70149 folding | cytoplasm | - | - | -
KLMA_70149 Misfolding | KLMA 70149 folding -> KLMA 70149 misfolding | cytoplasm | - | - | -
KLMA_70149 Misfolding | KLMA 70149 misfolding -> KLMA 70149 subunit | cytoplasm | - | - | -
r_KLMA_70149_subunit_degradation | 169 ATP + 169 H2O + KLMA 70149 subunit -> 169 H+ + 169 ADP + 169 phosphate + 7 L-glycine + 10 L-serine + 5 L-glutamate + L-glutamine + 4 L-aspartate + 11 L-alanine + 8 L-asparagine + 11 L-arginine + 6 L-threonine + L-tryptophan + 4 L-methionine + 8 L-leucine + 11 L-valine + 8 L-isoleucine + 19 L-lysine + 4 L-proline + 7 L-histidine + 4 L-phenylalanine + 2 L-tyrosine | cytoplasm | - | - | -
KLMA_70155 folding into c | KLMA 70155 peptide -> KLMA 70155 folding | cytoplasm | - | - | -
KLMA_70155 Misfolding | KLMA 70155 folding -> KLMA 70155 misfolding | cytoplasm | - | - | -
KLMA_70155 Misfolding | KLMA 70155 misfolding -> KLMA 70155 subunit | cytoplasm | - | - | -
r_KLMA_70155_subunit_degradation | 178 ATP + 178 H2O + KLMA 70155 subunit -> 178 H+ + 178 ADP + 178 phosphate + 17 L-glycine + 10 L-serine + 4 L-glutamate + 2 L-glutamine + 5 L-aspartate + 15 L-alanine + 8 L-asparagine + 9 L-arginine + 4 L-threonine + 2 L-cysteine + 2 L-tryptophan + 8 L-methionine + 9 L-leucine + 13 L-valine + 6 L-isoleucine + 12 L-lysine + 7 L-proline + 2 L-phenylalanine + 3 L-tyrosine | cytoplasm | - | - | -
KLMA_70190 folding into c | KLMA 70190 peptide -> KLMA 70190 folding | cytoplasm | - | - | -
KLMA_70190 Misfolding | KLMA 70190 folding -> KLMA 70190 misfolding | cytoplasm | - | - | -
KLMA_70190 Misfolding | KLMA 70190 misfolding -> KLMA 70190 subunit | cytoplasm | - | - | -
r_KLMA_70190_subunit_degradation | 162 ATP + 162 H2O + KLMA 70190 subunit -> 162 H+ + 162 ADP + 162 phosphate + 7 L-glycine + 8 L-serine + 5 L-glutamate + 6 L-glutamine + 3 L-aspartate + 13 L-alanine + 4 L-asparagine + 13 L-arginine + 8 L-threonine + L-cysteine + 2 L-methionine + 5 L-leucine + 13 L-valine + 5 L-isoleucine + 22 L-lysine + 5 L-proline + L-histidine + 2 L-phenylalanine + 3 L-tyrosine | cytoplasm | - | - | -
KLMA_70234 folding into c | KLMA 70234 peptide -> KLMA 70234 folding | cytoplasm | - | - | -
KLMA_70234 Misfolding | KLMA 70234 folding -> KLMA 70234 misfolding | cytoplasm | - | - | -
KLMA_70234 Misfolding | KLMA 70234 misfolding -> KLMA 70234 subunit | cytoplasm | - | - | -
r_KLMA_70234_subunit_degradation | 573 ATP + 573 H2O + KLMA 70234 subunit -> 573 H+ + 573 ADP + 573 phosphate + 10 L-glycine + 30 L-serine + 42 L-glutamate + 20 L-glutamine + 28 L-aspartate + 23 L-alanine + 21 L-asparagine + 16 L-arginine + 18 L-threonine + L-cysteine + 5 L-tryptophan + 8 L-methionine + 59 L-leucine + 29 L-valine + 39 L-isoleucine + 47 L-lysine + 8 L-proline + 10 L-histidine + 9 L-phenylalanine + 19 L-tyrosine | cytoplasm | - | - | -
KLMA_70297 folding into c | KLMA 70297 peptide -> KLMA 70297 folding | cytoplasm | - | - | -
KLMA_70297 Misfolding | KLMA 70297 folding -> KLMA 70297 misfolding | cytoplasm | - | - | -
KLMA_70297 Misfolding | KLMA 70297 misfolding -> KLMA 70297 subunit | cytoplasm | - | - | -
r_KLMA_70297_subunit_degradation | 188 ATP + 188 H2O + KLMA 70297 subunit -> 188 H+ + 188 ADP + 188 phosphate + 16 L-glycine + 10 L-serine + 7 L-glutamate + 2 L-glutamine + 4 L-aspartate + 9 L-alanine + 8 L-asparagine + 12 L-arginine + 4 L-threonine + 2 L-cysteine + 2 L-tryptophan + 2 L-methionine + 12 L-leucine + 13 L-valine + 6 L-isoleucine + 22 L-lysine + 6 L-proline + 2 L-histidine + 6 L-phenylalanine + L-tyrosine | cytoplasm | - | - | -
KLMA_70315 folding into c | KLMA 70315 peptide -> KLMA 70315 folding | cytoplasm | - | - | -
KLMA_70315 Misfolding | KLMA 70315 folding -> KLMA 70315 misfolding | cytoplasm | - | - | -
KLMA_70315 Misfolding | KLMA 70315 misfolding -> KLMA 70315 subunit | cytoplasm | - | - | -
r_KLMA_70315_subunit_degradation | 253 ATP + 253 H2O + KLMA 70315 subunit -> 253 H+ + 253 ADP + 253 phosphate + 12 L-glycine + 12 L-serine + 11 L-glutamate + 9 L-glutamine + 15 L-aspartate + 13 L-alanine + 3 L-asparagine + 11 L-arginine + 10 L-threonine + L-cysteine + 5 L-methionine + 24 L-leucine + 16 L-valine + 11 L-isoleucine + 15 L-lysine + 6 L-proline + 3 L-histidine + 8 L-phenylalanine + 11 L-tyrosine | cytoplasm | - | - | -
KLMA_70322 folding into c | KLMA 70322 peptide -> KLMA 70322 folding | cytoplasm | - | - | -
KLMA_70322 Misfolding | KLMA 70322 folding -> KLMA 70322 misfolding | cytoplasm | - | - | -
KLMA_70322 Misfolding | KLMA 70322 misfolding -> KLMA 70322 subunit | cytoplasm | - | - | -
r_KLMA_70322_subunit_degradation | 330 ATP + 330 H2O + KLMA 70322 subunit -> 330 H+ + 330 ADP + 330 phosphate + 15 L-glycine + 19 L-serine + 21 L-glutamate + 16 L-glutamine + 15 L-aspartate + 15 L-alanine + 8 L-asparagine + 16 L-arginine + 15 L-threonine + 5 L-cysteine + L-tryptophan + 2 L-methionine + 20 L-leucine + 23 L-valine + 16 L-isoleucine + 19 L-lysine + 11 L-proline + 3 L-histidine + 6 L-phenylalanine + 9 L-tyrosine | cytoplasm | - | - | -
KLMA_70358 folding into c | KLMA 70358 peptide -> KLMA 70358 folding | cytoplasm | - | - | -
KLMA_70358 Misfolding | KLMA 70358 folding -> KLMA 70358 misfolding | cytoplasm | - | - | -
KLMA_70358 Misfolding | KLMA 70358 misfolding -> KLMA 70358 subunit | cytoplasm | - | - | -
r_KLMA_70358_subunit_degradation | 250 ATP + 250 H2O + KLMA 70358 subunit -> 250 H+ + 250 ADP + 250 phosphate + 9 L-glycine + 9 L-serine + 13 L-glutamate + 6 L-glutamine + 6 L-aspartate + 27 L-alanine + 7 L-asparagine + 30 L-arginine + 6 L-threonine + 2 L-tryptophan + 5 L-methionine + 15 L-leucine + 11 L-valine + 9 L-isoleucine + 24 L-lysine + 4 L-proline + 6 L-histidine + L-phenylalanine + 4 L-tyrosine | cytoplasm | - | - | -
KLMA_70365 folding into c | KLMA 70365 peptide -> KLMA 70365 folding | cytoplasm | - | - | -
KLMA_70365 Misfolding | KLMA 70365 folding -> KLMA 70365 misfolding | cytoplasm | - | - | -
KLMA_70365 Misfolding | KLMA 70365 misfolding -> KLMA 70365 subunit | cytoplasm | - | - | -
r_KLMA_70365_subunit_degradation | 192 ATP + 192 H2O + KLMA 70365 subunit -> 192 H+ + 192 ADP + 192 phosphate + 7 L-glycine + 13 L-serine + 4 L-glutamate + 2 L-glutamine + 12 L-aspartate + 10 L-alanine + 6 L-asparagine + 3 L-arginine + 10 L-threonine + 3 L-cysteine + 3 L-tryptophan + 3 L-methionine + 13 L-leucine + 5 L-valine + 12 L-isoleucine + 12 L-lysine + 15 L-proline + 4 L-histidine + 5 L-phenylalanine + 7 L-tyrosine | cytoplasm | - | - | -
KLMA_70419 folding into c | KLMA 70419 peptide -> KLMA 70419 folding | cytoplasm | - | - | -
KLMA_70419 Misfolding | KLMA 70419 folding -> KLMA 70419 misfolding | cytoplasm | - | - | -
KLMA_70419 Misfolding | KLMA 70419 misfolding -> KLMA 70419 subunit | cytoplasm | - | - | -
r_KLMA_70419_subunit_degradation | 642 ATP + 642 H2O + KLMA 70419 subunit -> 642 H+ + 642 ADP + 642 phosphate + 23 L-glycine + 35 L-serine + 59 L-glutamate + 19 L-glutamine + 54 L-aspartate + 43 L-alanine + 19 L-asparagine + 21 L-arginine + 13 L-threonine + 2 L-tryptophan + 12 L-methionine + 34 L-leucine + 28 L-valine + 18 L-isoleucine + 52 L-lysine + 22 L-proline + 8 L-histidine + 19 L-phenylalanine + 14 L-tyrosine | cytoplasm | - | - | -
KLMA_70422 folding into c | KLMA 70422 peptide -> KLMA 70422 folding | cytoplasm | - | - | -
KLMA_70422 Misfolding | KLMA 70422 folding -> KLMA 70422 misfolding | cytoplasm | - | - | -
KLMA_70422 Misfolding | KLMA 70422 misfolding -> KLMA 70422 subunit | cytoplasm | - | - | -
r_KLMA_70422_subunit_degradation | 612 ATP + 612 H2O + KLMA 70422 subunit -> 612 H+ + 612 ADP + 612 phosphate + 36 L-glycine + 30 L-serine + 44 L-glutamate + 13 L-glutamine + 30 L-aspartate + 38 L-alanine + 14 L-asparagine + 32 L-arginine + 24 L-threonine + 6 L-cysteine + 3 L-tryptophan + 12 L-methionine + 34 L-leucine + 33 L-valine + 29 L-isoleucine + 38 L-lysine + 29 L-proline + 2 L-histidine + 14 L-phenylalanine + 11 L-tyrosine | cytoplasm | - | - | -
KLMA_70440 folding into c | KLMA 70440 peptide -> KLMA 70440 folding | cytoplasm | - | - | -
KLMA_70440 Misfolding | KLMA 70440 folding -> KLMA 70440 misfolding | cytoplasm | - | - | -
KLMA_70440 Misfolding | KLMA 70440 misfolding -> KLMA 70440 subunit | cytoplasm | - | - | -
r_KLMA_70440_subunit_degradation | 404 ATP + 404 H2O + KLMA 70440 subunit -> 404 H+ + 404 ADP + 404 phosphate + 19 L-glycine + 19 L-serine + 24 L-glutamate + 18 L-glutamine + 17 L-aspartate + 18 L-alanine + 16 L-asparagine + 15 L-arginine + 15 L-threonine + L-cysteine + 3 L-tryptophan + 22 L-methionine + 26 L-leucine + 30 L-valine + 14 L-isoleucine + 21 L-lysine + 9 L-proline + 10 L-histidine + 8 L-phenylalanine + 7 L-tyrosine | cytoplasm | - | - | -
KLMA_80081 folding into c | KLMA 80081 peptide -> KLMA 80081 folding | cytoplasm | - | - | -
KLMA_80081 Misfolding | KLMA 80081 folding -> KLMA 80081 misfolding | cytoplasm | - | - | -
KLMA_80081 Misfolding | KLMA 80081 misfolding -> KLMA 80081 subunit | cytoplasm | - | - | -
r_KLMA_80081_subunit_degradation | 262 ATP + 262 H2O + KLMA 80081 subunit -> 262 H+ + 262 ADP + 262 phosphate + 5 L-glycine + 10 L-serine + 27 L-glutamate + 7 L-glutamine + 9 L-aspartate + 18 L-alanine + 9 L-asparagine + 26 L-arginine + 5 L-threonine + 4 L-cysteine + L-tryptophan + 10 L-methionine + 13 L-leucine + 8 L-valine + 6 L-isoleucine + 23 L-lysine + 5 L-proline + 3 L-histidine + 10 L-phenylalanine + 4 L-tyrosine | cytoplasm | - | - | -
KLMA_80096 folding into c | KLMA 80096 peptide -> KLMA 80096 folding | cytoplasm | - | - | -
KLMA_80096 Misfolding | KLMA 80096 folding -> KLMA 80096 misfolding | cytoplasm | - | - | -
KLMA_80096 Misfolding | KLMA 80096 misfolding -> KLMA 80096 subunit | cytoplasm | - | - | -
r_KLMA_80096_subunit_degradation | 248 ATP + 248 H2O + KLMA 80096 subunit -> 248 H+ + 248 ADP + 248 phosphate + 12 L-glycine + 9 L-serine + 12 L-glutamate + 8 L-glutamine + 10 L-aspartate + 6 L-alanine + 12 L-asparagine + 11 L-arginine + 13 L-threonine + L-cysteine + 2 L-methionine + 10 L-leucine + 27 L-valine + 18 L-isoleucine + 21 L-lysine + 4 L-proline + 4 L-histidine + 6 L-phenylalanine + 6 L-tyrosine | cytoplasm | - | - | -
KLMA_80222 folding into c | KLMA 80222 peptide -> KLMA 80222 folding | cytoplasm | - | - | -
KLMA_80222 Misfolding | KLMA 80222 folding -> KLMA 80222 misfolding | cytoplasm | - | - | -
KLMA_80222 Misfolding | KLMA 80222 misfolding -> KLMA 80222 subunit | cytoplasm | - | - | -
r_KLMA_80222_subunit_degradation | 244 ATP + 244 H2O + KLMA 80222 subunit -> 244 H+ + 244 ADP + 244 phosphate + 6 L-glycine + 11 L-serine + 13 L-glutamate + 13 L-glutamine + 8 L-aspartate + 14 L-alanine + 6 L-asparagine + 13 L-arginine + 8 L-threonine + 2 L-methionine + 21 L-leucine + 14 L-valine + 15 L-isoleucine + 20 L-lysine + 9 L-proline + 5 L-histidine + 8 L-phenylalanine + 3 L-tyrosine | cytoplasm | - | - | -
KLMA_80354 folding into c | KLMA 80354 peptide -> KLMA 80354 folding | cytoplasm | - | - | -
KLMA_80354 Misfolding | KLMA 80354 folding -> KLMA 80354 misfolding | cytoplasm | - | - | -
KLMA_80354 Misfolding | KLMA 80354 misfolding -> KLMA 80354 subunit | cytoplasm | - | - | -
r_KLMA_80354_subunit_degradation | 266 ATP + 266 H2O + KLMA 80354 subunit -> 266 H+ + 266 ADP + 266 phosphate + 19 L-glycine + 16 L-serine + 12 L-glutamate + 5 L-glutamine + 14 L-aspartate + 14 L-alanine + 7 L-asparagine + 7 L-arginine + 11 L-threonine + 4 L-cysteine + L-tryptophan + 4 L-methionine + 21 L-leucine + 15 L-valine + 13 L-isoleucine + 14 L-lysine + 7 L-proline + 2 L-histidine + 12 L-phenylalanine + 8 L-tyrosine | cytoplasm | - | - | -
KLMA_80365 folding into c | KLMA 80365 peptide -> KLMA 80365 folding | cytoplasm | - | - | -
KLMA_80365 Misfolding | KLMA 80365 folding -> KLMA 80365 misfolding | cytoplasm | - | - | -